Cardiolipin Biosynthesis CL(15:0/a-17:0/a-17:0/i-17:0) (SMP0222717)

Organism: Homo sapiens
Category: Metabolite Pathway / Metabolic

Reactions among these elements
1. Dihydroxyacetone phosphate + NADH => Glycerol 3-phosphate + NAD; enzyme: Glycerol-3-phosphate dehydrogenase [NAD(+)], cytoplasmic (GPD1)
2. CDP-DG(15:0/15:0) + Glycerol 3-phosphate => PGP(15:0/15:0) + Cytidine monophosphate; enzyme: CDP-diacylglycerol--glycerol-3-phosphate 3-phosphatidyltransferase, mitochondrial

Proteins
Glycerol-3-phosphate dehydrogenase [NAD(+)], cytoplasmic (GPD1, P21695); 1-Acyl-sn-glycerol-3-phosphate acyltransferase epsilon (AGPAT5, Q9NUQ2); Phosphatidate cytidylyltransferase 2 (CDS2, O95674); CDP-diacylglycerol--glycerol-3-phosphate 3-phosphatidyltransferase, mitochondrial (PGS1, Q32NB8); Phosphatidylglycerophosphatase and protein-tyrosine phosphatase 1 (PTPMT1, Q8WUK0); Cardiolipin synthase (CRLS1, Q9UJA2); Glycerol-3-phosphate acyltransferase

Genes in the diagram
GPAM

Metabolites
CDP-DG(15:0/15:0); Coenzyme A; Cytidine monophosphate; Cytidine triphosphate; Dihydroxyacetone phosphate; Glycerol 3-phosphate; Hydrogen Ion; LysoPA(15:0/0:0); NAD; NADH; Oleoyl-CoA; PA(15:0/15:0); PG(16:0/16:0); PGP(15:0/15:0); Phosphate; Pyrophosphate; Tetradecanoyl-CoA ; Water

Summary
Cardiolipin (CL) is an important component of the inner mitochondrial membrane where it constitutes about 20% of the total lipid composition. It is essential for the optimal function of numerous enzymes that are involved in mitochondrial energy metabolism (Wikipedia). Cardiolipin biosynthesis occurs mainly in the mitochondria, but there also exists an alternative synthesis route for CDP-diacylglycerol that takes place in the endoplasmic reticulum. This second route may supplement this pathway. All membrane-localized enzymes are coloured dark green in the image. First, dihydroxyacetone phosphate (or glycerone phosphate) from glycolysis is used by the cytosolic enzyme glycerol-3-phosphate dehydrogenase [NAD(+)] to synthesize sn-glycerol 3-phosphate. Second, the mitochondrial outer membrane enzyme glycerol-3-phosphate acyltransferase esterifies an acyl-group to the sn-1 position of sn-glycerol 3-phosphate to form 1-acyl-sn-glycerol 3-phosphate (lysophosphatidic acid or LPA). Third, the enzyme 1-acyl-sn-glycerol-3-phosphate acyltransferase converts LPA into phosphatidic acid (PA or 1,2-diacyl-sn-glycerol 3-phosphate) by esterifying an acyl-group to the sn-2 position of the glycerol backbone. PA is then transferred to the inner mitochondrial membrane to continue cardiolipin synthesis. Fourth, magnesium-dependent phosphatidate cytidylyltransferase catalyzes the conversion of PA into CDP-diacylglycerol. Fifth, CDP-diacylglycerol--glycerol-3-phosphate 3-phosphatidyltransferase synthesizes phosphatidylglycerophosphate (PGP). Sixth, phosphatidylglycerophosphatase and protein-tyrosine phosphatase dephosphorylates PGP to form phosphatidylglycerol (PG). Last, cardiolipin synthase catalyzes the synthesis of cardiolipin by transferring a phosphatidyl group from a second CDP-diacylglycerol to PG. It requires a divalent metal cation cofactor.

References
PMID 16678169, PMID 21173190, PMID 22409430, PMID 16460752, PMID 24549054, PMID 7772607, PMID 14702039, PMID 17974005